Cardiolipin Biosynthesis CL(i-12:0/i-12:0/a-17:0/i-15:0)[rac] (SMP0554300)

Organism: Bos taurus
Category: Metabolite Pathway / Metabolic
Propagated by homology from SMP0376165

Description
Cardiolipin (CL) is an important component of the inner mitochondrial membrane where it constitutes about 20% of the total lipid composition. It is essential for the optimal function of numerous enzymes that are involved in mitochondrial energy metabolism (Wikipedia). Cardiolipin biosynthesis occurs mainly in the mitochondria, but there also exists an alternative synthesis route for CDP-diacylglycerol that takes place in the endoplasmic reticulum. This second route may supplement this pathway. All membrane-localized enzymes are coloured dark green in the image. First, dihydroxyacetone phosphate (or glycerone phosphate) from glycolysis is used by the cytosolic enzyme glycerol-3-phosphate dehydrogenase [NAD(+)] to synthesize sn-glycerol 3-phosphate. Second, the mitochondrial outer membrane enzyme glycerol-3-phosphate acyltransferase esterifies an acyl-group to the sn-1 position of sn-glycerol 3-phosphate to form 1-acyl-sn-glycerol 3-phosphate (lysophosphatidic acid or LPA). Third, the enzyme 1-acyl-sn-glycerol-3-phosphate acyltransferase converts LPA into phosphatidic acid (PA or 1,2-diacyl-sn-glycerol 3-phosphate) by esterifying an acyl-group to the sn-2 position of the glycerol backbone. PA is then transferred to the inner mitochondrial membrane to continue cardiolipin synthesis. Fourth, magnesium-dependent phosphatidate cytidylyltransferase catalyzes the conversion of PA into CDP-diacylglycerol. Fifth, CDP-diacylglycerol--glycerol-3-phosphate 3-phosphatidyltransferase synthesizes phosphatidylglycerophosphate (PGP). Sixth, phosphatidylglycerophosphatase and protein-tyrosine phosphatase dephosphorylates PGP to form phosphatidylglycerol (PG). Last, cardiolipin synthase catalyzes the synthesis of cardiolipin by transferring a phosphatidyl group from a second CDP-diacylglycerol to PG. It requires a divalent metal cation cofactor.

Reactions among these elements
1. Dihydroxyacetone phosphate + NADH => Glycerol 3-phosphate + NAD; catalysed by Glycerol-3-phosphate dehydrogenase [NAD(+)], cytoplasmic (GPD1)
2. Isododecanoyl-CoA + Glycerol 3-phosphate => Coenzyme A + LysoPA(i-12:0/0:0); catalysed by Glycerol-3-phosphate acyltransferase
3. LysoPA(i-12:0/0:0) + Isododecanoyl-CoA => PA(i-12:0/i-12:0) + Coenzyme A; catalysed by 1-Acyl-sn-glycerol-3-phosphate acyltransferase epsilon
4. Cytidine triphosphate + PA(i-12:0/i-12:0) => Pyrophosphate + CDP-DG(i-12:0/i-12:0); catalysed by Phosphatidate cytidylyltransferase 2
5. CDP-DG(i-12:0/i-12:0) + Glycerol 3-phosphate => PGP(i-12:0/i-12:0) + Cytidine monophosphate; catalysed by CDP-diacylglycerol--glycerol-3-phosphate 3-phosphatidyltransferase, mitochondrial

Proteins
Glycerol-3-phosphate dehydrogenase [NAD(+)], cytoplasmic (GPD1, Q5EA88); Glycerol-3-phosphate dehydrogenase [NAD(+)], cytoplasmic (GPD1, Q2HJE6); Phosphatidate cytidylyltransferase 2 (CDS2, A0JNC1); CDP-diacylglycerol--glycerol-3-phosphate 3-phosphatidyltransferase, mitochondrial (PGS1, Q2KJ28); Glycerol-3-phosphate acyltransferase; 1-Acyl-sn-glycerol-3-phosphate acyltransferase epsilon; Phosphatidylglycerophosphatase and protein-tyrosine phosphatase 1; Cardiolipin synthase

Genes in the diagram
GPAM, AGPAT4, PTPMT1, CRLS1

Metabolites
CDP-DG(a-17:0/i-15:0); CDP-DG(i-12:0/i-12:0); Coenzyme A; Cytidine monophosphate; Cytidine triphosphate; Dihydroxyacetone phosphate; Glycerol 3-phosphate; Hydrogen Ion; Isododecanoyl-CoA; LysoPA(i-12:0/0:0); NAD; NADH; PA(i-12:0/i-12:0); PG(16:0/16:0); PGP(i-12:0/i-12:0); Phosphate; Pyrophosphate; Water

References
PMID 16305752, PMID 16276094, PMID 19393038